One subsystem of AGORA 1.03 Clostridium saccharoperbutylacetonicum N1-4(HMT), a genome-scale metabolic model of Clostridium saccharoperbutylacetonicum N1-4(HMT): 10 reactions and 11 genes.

- carbon dioxide + glycolaldehyde → proton + 3-hydroxypyruvate in the cytosol. Glycoaldehyde:CO2 ligase, encoded by g.32397.CDS.1252 or g.32397.CDS.1283.
- ATP + D-glycerate → D-Glycerate 2-phosphate + ADP + proton in the cytosol. Glycerate Kinase (EC 2.7.1.165, 2.7.1.31), encoded by g.32397.CDS.2348.
- proton + (S)-lactaldehyde + Nicotinamide adenine dinucleotide - reduced ⇌ (S)-propane-1,2-diol + Nicotinamide adenine dinucleotide in the cytosol. lacaldehyde reductase (S-propane-1,2-diol forming) (EC 1.1.1.77), encoded by g.32397.CDS.3031 or g.32397.CDS.3031.
- 2-phosphonatoglycolate(3-) + Water → glycolate + hydrogenphosphate in the cytosol. Phosphoglycolate Phosphatase (EC 3.1.3.18), encoded by g.32397.CDS.2499.
- glycolate + O2 → glyoxylate + Hydrogen peroxide in the cytosol. Glycolate oxidase (EC 1.1.3.15), encoded by unknown gene and (g.32397.CDS.670 or g.32397.CDS.2124).
- glyoxylate + Water + Nicotinamide adenine dinucleotide → 2 proton + Nicotinamide adenine dinucleotide - reduced + oxalate(2-) in the cytosol. Glyoxylate Oxidase, encoded by g.32397.CDS.5820 or g.32397.CDS.2987.
- glycolate + Ubiquinone-8 → glyoxylate + Ubiquinol-8 in the cytosol. Glycolate oxidase, encoded by unknown genes and (g.32397.CDS.670 or g.32397.CDS.2124).
- glycolate + Menaquinone 8 → glyoxylate + Menaquinol 8 in the cytosol. Glycolate oxidase, encoded by unknown genes and (g.32397.CDS.670 or g.32397.CDS.2124).
- 2-Demethylmenaquinone 8 + glycolate → 2-Demethylmenaquinol 8 + glyoxylate in the cytosol. Glycolate oxidase, encoded by unknown genes and (g.32397.CDS.2124 or g.32397.CDS.670).
- L-tartrate → Water + Oxaloacetate in the cytosol. L(+)-tartrate dehydratase (EC 4.2.1.32), encoded by g.32397.CDS.474 or g.32397.CDS.504.

Subsystem: Glyoxylate and dicarboxylate metabolism